One subsystem of Path2Models BMID000000141094, a genome-scale metabolic model of Burkholderia cepacia (strain J2315 / LMG 16656): 6 reactions and 8 genes.
The model assigns no subsystems; reactions are grouped by the KEGG pathway of their KEGG reaction, so a group may be only a fragment of its pathway. Arrows are two-way because the pipeline did not curate directions.

reaction | equation | compartment | EC | gene rule | PMID
farnesyl-diphosphate:farnesyl-diphosphate farnesyltransferase | 2 Farnesyl diphosphate <-> diphosphate(3-) + presqualene diphosphate | intracellular | 2.5.1.-, 2.5.1.103, 2.5.1.21, 2.5.1.96 | BCAM1397A or MetaCyc_GJI4_5023_MONOMER or MetaCyc_GJI4_6474_MONOMER or MetaCyc_GJI4_2045_MONOMER | -
presqualene-diphosphate diphosphate-lyase (reducing, squalene-forming) | H(+) + presqualene diphosphate + NADPH <-> diphosphate(3-) + squalene + NADP(+) | intracellular | 1.3.1.-, 1.3.1.96, 2.5.1.21 | BCAM1397A or MetaCyc_GJI4_5023_MONOMER or MetaCyc_GJI4_6474_MONOMER or MetaCyc_GJI4_2045_MONOMER | -
2-trans,6-trans-farnesol:NADP+ 1-oxidoreductase | H(+) + (2E,6E)-farnesal + NADPH <-> (2E,6E)-farnesol + NADP(+) | intracellular | 1.1.1.216 | - | -
squalene,NADPH:oxygen oxidoreductase (2,3-epoxidizing) | H(+) + squalene + dioxygen + NADPH <-> (S)-2,3-epoxysqualene + H2O + NADP(+) | intracellular | 1.14.13.132, 1.14.99.7 | - | -
squalene mutase (cyclizing) | squalene <-> hop-22(29)-ene | intracellular | 5.4.99.17 | BCAM2831 or BCAS0167 or MetaCyc_GJI4_6647_MONOMER or MetaCyc_GJI4_6472_MONOMER | -
squalene mutase (cyclizing) | H2O + squalene <-> hopan-22-ol | intracellular | 4.2.1.129, 5.4.99.17 | BCAM2831 or BCAS0167 | -

Subsystem: Sesquiterpenoid and triterpenoid biosynthesis